Lipopolysaccharide biosynthesis in Klebsiella pneumoniae VAKPC252
Subsystem of AGORA2 Klebsiella pneumoniae VAKPC252, a genome-scale metabolic model of Klebsiella pneumoniae VAKPC252, version 2.01. It holds 30 reactions and 32 genes.
Reactions are grouped by the subsystem they have in other AGORA2 strains.

1. 3-deoxy-D-manno-octulosonic-acid 8-phosphate synthease, reversible, EC 2.5.1.55
   D-Arabinose 5-phosphate + H2O + Phosphoenolpyruvate <=> 3-Deoxy-D-manno-octulosonate 8-phosphate + phosphate  (cytoplasm)
   Genes: HK40_RS11640

2. 3-deoxy-manno-octulosonate-8-phosphatase, EC 3.1.3.45
   H2O + 3-Deoxy-D-manno-octulosonate 8-phosphate => 3-Deoxy-D-manno-2-octulosonate + phosphate  (cytoplasm)
   Genes: HK40_RS22765 or WP_002918405.1

3. 3-deoxy-manno-octulosonate cytidylyltransferase, EC 2.7.7.38
   CTP + 3-Deoxy-D-manno-2-octulosonate => CMP-3-deoxy-D-manno-octulosonate + Diphosphate  (cytoplasm)
   Genes: WP_002898180.1 or HK40_RS09575 or WP_002889318.1 or HK40_RS08570

4. 3-deoxy-D-manno-octulosonic acid transferase, EC 2.4.99.13
   CMP-3-deoxy-D-manno-octulosonate + KDO-lipid IV(A) <=> CMP + H+ + KDO(2)-lipid IV(A)  (cytoplasm)

5. Endotoxin Synthesis (lauroyl transferase), EC 2.3.1.-
   Dodecanoyl-ACP (n-C12:0ACP) + KDO(2)-lipid IV(A) => acyl carrier protein + KDO(2)-lipid IV(A) with laurate  (cytoplasm)
   Genes: WP_002892400.1 or WP_004150825.1 or HK40_RS09005 or HK40_RS09490 or HK40_RS07915 or HK40_RS15325

6. Endotoxin Synthesis (myristoyl transferase), EC 2.3.1.-
   KDO(2)-lipid IV(A) with laurate + Myristoyl-ACP (n-C14:0ACP) => acyl carrier protein + KDO(2)-lipid (A)  (cytoplasm)
   Genes: WP_002911442.1

7. heptosyltransferase I (LPS core synthesis), EC 2.4.1.-
   ADP-L-glycero-D-manno-heptose + KDO(2)-lipid (A) => ADP + H+ + heptosyl-kdo2-lipidA  (cytoplasm)
   Genes: HK40_RS24645

8. heptosyltransferase II (LPS core synthesis), EC 2.4.1.-
   ADP-L-glycero-D-manno-heptose + heptosyl-kdo2-lipidA => ADP + H+ + heptosyl-heptosyl-kdo2-lipidA  (cytoplasm)
   Genes: HK40_RS24650

9. LPS heptose kinase I (LPS core synthesis), EC 2.7.1.166
   ATP + heptosyl-heptosyl-kdo2-lipidA => ADP + H+ + phospho-heptosyl-heptosyl-kdo2-lipidA  (cytoplasm)

10. heptosyltransferase III (LPS core synthesis), EC 2.4.1.-
   ADP-L-glycero-D-manno-heptose + phospho-heptosyl-heptosyl-kdo2-lipidA => ADP + H+ + heptosyl-phospho-heptosyl-heptosyl-kdo2-lipidA  (cytoplasm)
   Genes: HK40_RS24620

11. LPS heptose kinase II (LPS core synthesis), EC 2.7.1.167
   ATP + heptosyl-phospho-heptosyl-heptosyl-kdo2-lipidA => ADP + H+ + phospho-heptosyl-phospho-heptosyl-heptosyl-kdo2-lipidA  (cytoplasm)

12. 3-deoxy-D-manno-octulosonic acid transferase III (LPS core biosynthesis), EC 2.4.99.12
   CMP-3-deoxy-D-manno-octulosonate + phospho-heptosyl-phospho-heptosyl-heptosyl-kdo2-lipidA => CMP + H+ + kdo-phospho-heptosyl-phospho-heptosyl-heptosyl-kdo2-lipidA  (cytoplasm)
   Genes: HK40_RS24640

13. rhamnosyltransferase I (LPS core biosynthesis), EC 2.4.1.-
   dTDP-L-rhamnose + kdo-phospho-heptosyl-phospho-heptosyl-heptosyl-kdo2-lipidA => dTDP + H+ + inner core oligosaccharide lipid A (E coli)  (cytoplasm)

14. glucosyltransferase I (LPS core synthesis), EC 2.4.1.-
   inner core oligosaccharide lipid A (E coli) + UDPglucose => glucosyl-inner core oligosaccharide lipid A + H+ + UDP  (cytoplasm)
   Genes: HK40_RS24615

15. galactosyltransferase I (LPS core synthesis), EC 2.4.1.-
   glucosyl-inner core oligosaccharide lipid A + UDPglucose => galactosyl-glucosyl-inner core oligosaccharide lipid A + H+ + UDP  (cytoplasm)

16. glucosyltransferase II (LPS core synthesis), EC 2.4.1.-
   galactosyl-glucosyl-inner core oligosaccharide lipid A + UDPglucose => glucosyl-galactosyl-glucosyl-inner core oligosaccharide lipid A + H+ + UDP  (cytoplasm)

17. glucosyltransferase III (LPS core synthesis), EC 2.4.1.-
   glucosyl-galactosyl-glucosyl-inner core oligosaccharide lipid A + UDPglucose => glucosyl-glucosyl-galactosyl-glucosyl-inner core oligosaccharide lipid A + H+ + UDP  (cytoplasm)

18. heptosyltransferase IV (LPS core synthesis), EC 2.4.1.56
   ADP-L-glycero-D-manno-heptose + glucosyl-glucosyl-galactosyl-glucosyl-inner core oligosaccharide lipid A => ADP + core oligosaccharide lipid A + H+  (cytoplasm)

19. 3-deoxy-D-manno-octulosonic acid transferase, EC 2.4.99.12
   CMP-3-deoxy-D-manno-octulosonate + 2,3,23-Tetrakis(beta-hydroxymyristoyl)-D-glucosaminyl-1,6-beta-D-glucosamine 1,4-bisphosphate => CMP + H+ + KDO-lipid IV(A)  (cytoplasm)

20. sedoheptulose 7-phosphate isomerase (reversible), EC 5.3.1.-
   Sedoheptulose 7-phosphate <=> D-Glycero-D-manno-heptose 7-phosphate  (cytoplasm)

21. D-glycero-D-manno-heptose 7-phosphate kinase, EC 2.7.1.167, 2.7.7.70
   ATP + D-Glycero-D-manno-heptose 7-phosphate => ADP + D-Glycero-D-manno-heptose 1,7-bisphosphate + H+  (cytoplasm)

22. D-glycero-D-manno-heptose 1,7-bisphosphate phosphatase, EC 3.1.3.82, 3.1.3.83
   D-Glycero-D-manno-heptose 1,7-bisphosphate + H2O => D-Glycero-D-manno-heptose 1-phosphate + phosphate  (cytoplasm)
   Genes: HK40_RS22060 or WP_002911505.1

23. D-glycero-D-manno-hepose 1-phosphate adenyltransferase, EC 2.7.1.167, 2.7.7.70
   ATP + D-Glycero-D-manno-heptose 1-phosphate + H+ => ADP-D-glycero-D-manno-heptose + Diphosphate  (cytoplasm)

24. ADP-D-glycero-D-manno-heptose epimerase, EC 5.1.3.20
   ADP-D-glycero-D-manno-heptose => ADP-L-glycero-D-manno-heptose  (cytoplasm)
   Genes: HK40_RS24655

25. dTDP-4-dehydrorhamnose reductase, reversible, EC 1.1.1.133
   dTDP-4-dehydro-6-deoxy-L-mannose(2-) + H+ + NADPH <=> dTDP-L-rhamnose + NADP+  (cytoplasm)
   Genes: HK40_RS11805 or HK40_RS11805

26. UDP-3-O-acetylglucosamine deacetylase, EC 3.5.1.108
   H2O + UDP-3-O-(3-hydroxytetradecanoyl)-N-acetylglucosamine => Acetate + UDP-3-O-(3-hydroxytetradecanoyl)-D-glucosamine  (cytoplasm)
   Genes: HK40_RS0126815 or WP_002888632.1

27. UDP-3-O-(3-hydroxymyristoyl)glucosamine acyltransferase, EC 2.3.1.191
   (R)-3-Hydroxytetradecanoyl-[acyl-carrier protein] + UDP-3-O-(3-hydroxytetradecanoyl)-D-glucosamine => acyl carrier protein + H+ + UDP-2,3-bis(3-hydroxytetradecanoyl)glucosamine  (cytoplasm)
   Genes: HK40_RS08590

28. Lipid A disaccaride synthase, EC 2.4.1.182
   2,3-Bis(3-hydroxytetradecanoyl)-beta-D-glucosaminyl 1-phosphate + UDP-2,3-bis(3-hydroxytetradecanoyl)glucosamine => H+ + Lipid A Disaccharide + UDP  (cytoplasm)
   Genes: HK40_RS08605 or WP_002889374.1

29. Tetraacyldisaccharide 4kinase, EC 2.7.1.130
   ATP + Lipid A Disaccharide => ADP + H+ + 2,3,23-Tetrakis(beta-hydroxymyristoyl)-D-glucosaminyl-1,6-beta-D-glucosamine 1,4-bisphosphate  (cytoplasm)
   Genes: WP_002898174.1 or HK40_RS09590

30. UDP-sugar hydrolase, EC 3.6.1.45
   H2O + UDP-2,3-bis(3-hydroxytetradecanoyl)glucosamine => 2 H+ + 2,3-Bis(3-hydroxytetradecanoyl)-beta-D-glucosaminyl 1-phosphate + UMP  (cytoplasm)
   Genes: WP_004151320.1 or HK40_RS15410

Genes: HK40_RS24655, WP_002892400.1, WP_004150825.1, HK40_RS09005, HK40_RS09490, HK40_RS07915, HK40_RS15325, WP_002911442.1, HK40_RS24615, HK40_RS22060, WP_002911505.1, HK40_RS24645, HK40_RS24650, HK40_RS24620, WP_002898180.1, HK40_RS09575, WP_002889318.1, HK40_RS08570, HK40_RS22765, WP_002918405.1, HK40_RS11640, HK40_RS08605, WP_002889374.1, HK40_RS24640, HK40_RS11805, WP_002898174.1, HK40_RS09590, HK40_RS08590, HK40_RS0126815, WP_002888632.1, WP_004151320.1, HK40_RS15410